One subsystem of SRR9221952.asm1 (Gibbons-Lab/2021_microbiome_course_data), a genome-scale metabolic model of an organism or community that the file does not name: 3 reactions and 2 genes.
The model file names no subsystems; reactions are grouped by the subsystem or pathway that their identifiers have in BiGG, VMH, KEGG or MetaCyc, so a group may be only a fragment of its pathway.

reaction | equation | compartment | EC | gene rule | PMID
Adenosine 5'-phosphosulfate reductase; | Adenosine 5'-phosphosulfate + Reduced thioredoxin → AMP + 2 H+ + Sulfite + Oxidized thioredoxin | cytosol | 1.8.4.10 | k141_1368_167 or k141_45_10 | -
Metanesulfonate reductase  NADPH2 | Methanethiol + 3 H2O + 3 NADP+ ⇌ 4 H+ + Methanesulfonate + 3 NADPH | cytosol | 1.8.2.2 | - | -
PAPSSH | 2 H+ + Adenosine 3',5'-bisphosphate + Sulfate ⇌ H2O + 3'-Phosphoadenylyl sulfate | cytosol | 3.6.2.2 | - | -

Subsystem: Sulfur metabolism